BiGGr 562_13783: Inorganic Ion Transport and Metabolism
Organism: Escherichia coli (genome 562.13783)
118 reactions and 80 genes.
The model file names no subsystems; reactions are grouped by the subsystem or pathway that their identifiers have in BiGG, VMH, KEGG or MetaCyc, so a group may be only a fragment of its pathway.

1. sulfate transport via ABC system (periplasm) (SULabcpp), EC 3.6.3.25
   ATP(4-) [cytosol] + H2O [cytosol] + sulfate [periplasm] -> ADP(3-) [cytosol] + hydron [cytosol] + phosphate [cytosol] + sulfate [cytosol]
   Genes: (JHIPOGAN_04632 and JHIPOGAN_04633 and JHIPOGAN_04631 and JHIPOGAN_04634) or (JHIPOGAN_00040 and JHIPOGAN_00039 and JHIPOGAN_00041) or (JHIPOGAN_04631 and JHIPOGAN_04632 and JHIPOGAN_04633 and JHIPOGAN_01378)

2. nitrite transport in via proton symport, reversible (periplasm) (NO2t2rpp)
   hydron [periplasm] + nitrite [periplasm] <-> hydron [cytosol] + nitrite [cytosol]
   Genes: JHIPOGAN_03093 or JHIPOGAN_01957

3. chloride transport out via proton antiport (2:1) (periplasm) (CLt3_2pp)
   2 chloride [periplasm] + hydron [cytosol] -> 2 chloride [cytosol] + hydron [periplasm]
   Genes: JHIPOGAN_00660

4. potassium transport in via proton symport (periplasm) (Kt2pp)
   hydron [periplasm] + potassium(1+) [periplasm] -> hydron [cytosol] + potassium(1+) [cytosol]
   Genes: (JHIPOGAN_01453 and JHIPOGAN_03176 and JHIPOGAN_02022) or JHIPOGAN_03118 or JHIPOGAN_01553

5. selenate glutathione reductase (SELGTHR)
   4 glutathionate(1-) + 2 hydron + selenite(2-) -> selenodiglutathione(2-) + glutathione disulfide(2-) + 3 H2O  (cytosol)

6. selenate glutathione reductase II (SELGTHR2)
   selenodiglutathione(2-) + hydron + NADPH(4-) -> glutathioselenol(1-) + glutathionate(1-) + NADP(3-)  (cytosol)

7. selenate glutathione reductase III (SELGTHR3)
   glutathioselenol(1-) + NADPH(4-) -> glutathionate(1-) + NADP(3-) + selanide  (cytosol)

8. arsenate reductase (ASR), EC 1.20.4.1
   arsenate(3-) + 2 glutathionate(1-) -> arsenite(3-) + glutathione disulfide(2-) + H2O  (cytosol)
   Genes: JHIPOGAN_04720

9. magnesium (Mg+2) transport in/out via proton antiport (periplasm) (MG2t3_2pp)
   2 hydron [cytosol] + magnesium(2+) [periplasm] <-> 2 hydron [periplasm] + magnesium(2+) [cytosol]

10. Ferroxamine (minus Fe3) secretion (to extracellular) (__Ecoli_panGEMs__FEOXAMUtex)
   Ferroxamine minus Fe(3) [periplasm] + hydron [periplasm] -> Ferroxamine minus Fe(3) [extracellular space] + hydron [cytosol]

11. Ferroxamine Fe3-loading reaction (spontaneous) (__Ecoli_panGEMs__FEOXAMexs)
   Ferroxamine minus Fe(3) + iron(3+) -> Generic ferrioxamine-Fe-III  (extracellular space)
   Genes: none (spontaneous)

12. aerobactin secretion (to periplasm) (ARBTNtpp)
   aerobactinate(3-) [cytosol] + hydron [periplasm] -> aerobactinate(3-) [periplasm] + hydron [cytosol]

13. enterochelin transport (secretion periplasm) (FEENTERtex)
   enterobactin [periplasm] + hydron [periplasm] -> enterobactin [extracellular space] + hydron [cytosol]
   Genes: JHIPOGAN_02339

14. Enterobactin Fe(III) binding (spontaneous) (__Ecoli_panGEMs__FEENTERexs)
   enterobactin + iron(3+) -> Fe-enterobactin  (extracellular space)
   Genes: none (spontaneous)

15. Fe(III)hydroxamate unloaded secretion (extracellular) (__Ecoli_panGEMs__FE3HOXUtpp)
   Fe(III)hydoxamate, unloaded [periplasm] + hydron [periplasm] -> Fe(III)hydoxamate, unloaded [extracellular space] + hydron [cytosol]

16. Fe(III) hydroxamate Fe-loading reaction (spontaneaous) (__Ecoli_panGEMs__FE3HOXexs)
   Fe(III)hydoxamate, unloaded + iron(3+) -> Fe(III)hydroxamate  (extracellular space)
   Genes: none (spontaneous)

17. Ferroxamine (minus Fe3) secretion (to periplasm) (__Ecoli_panGEMs__FEOXAMUtpp)
   Ferroxamine minus Fe(3) [cytosol] + hydron [periplasm] -> Ferroxamine minus Fe(3) [periplasm] + hydron [cytosol]

18. Ferrichrome (minus Fe) secretion (to periplasm) (__Ecoli_panGEMs__FECRMUtpp)
   Ferrichrome minus Fe(III) [cytosol] + hydron [periplasm] -> Ferrichrome minus Fe(III) [periplasm] + hydron [cytosol]

19. Ferrichrome (minus Fe) secretion (to extracellular) (__Ecoli_panGEMs__FECRMUtex)
   Ferrichrome minus Fe(III) [periplasm] + hydron [periplasm] -> Ferrichrome minus Fe(III) [extracellular space] + hydron [cytosol]

20. Ferrichrome Fe(III)-loading reaction (spontaneous) (__Ecoli_panGEMs__FECRMexs)
   Ferrichrome minus Fe(III) + iron(3+) -> Ferrichrome  (extracellular space)
   Genes: none (spontaneous)

21. ferroxidase (FEROpp), EC 1.16.3.1
   4 iron(2+) + 4 hydron + dioxygen -> 4 iron(3+) + 2 H2O  (periplasm)
   Genes: JHIPOGAN_00692 or JHIPOGAN_01988

22. iron (III) transport via ABC system (periplasm to cytoplasm) (FE3abcpp), EC 3.6.3.30
   ATP(4-) [cytosol] + iron(3+) [periplasm] + H2O [cytosol] -> ADP(3-) [cytosol] + iron(3+) [cytosol] + hydron [cytosol] + phosphate [cytosol]

23. cadmium (Cd+2) transport out via proton antiport (periplasm) (CD2t3pp)
   cadmium(2+) [cytosol] + hydron [periplasm] -> cadmium(2+) [periplasm] + hydron [cytosol]
   Genes: JHIPOGAN_01380 or JHIPOGAN_00052

24. cadmium (+2) transport in via permease (no H+) (CD2tpp)
   cadmium(2+) [periplasm] -> cadmium(2+) [cytosol]
   Genes: JHIPOGAN_02343

25. Cadmium (Cd+2) ABC transporter (periplasm) (CD2abcpp), EC 3.6.3.3, 3.6.3.46
   ATP(4-) [cytosol] + cadmium(2+) [cytosol] + H2O [cytosol] -> ADP(3-) [cytosol] + cadmium(2+) [periplasm] + hydron [cytosol] + phosphate [cytosol]
   Genes: JHIPOGAN_01855

26. iron (II) transport in via proton symport (periplasm) (FE2t2pp)
   iron(2+) [periplasm] + hydron [periplasm] -> iron(2+) [cytosol] + hydron [cytosol]
   Genes: JHIPOGAN_04602

27. iron (Fe+2) transport out via proton antiport (periplasm) (FE2t3pp)
   iron(2+) [cytosol] + hydron [periplasm] -> iron(2+) [periplasm] + hydron [cytosol]
   Genes: JHIPOGAN_01380

28. iron (II) transport via ABC system (periplasm) (FE2abcpp)
   ATP(4-) [cytosol] + iron(2+) [periplasm] + H2O [cytosol] -> ADP(3-) [cytosol] + iron(2+) [cytosol] + hydron [cytosol] + phosphate [cytosol]
   Genes: JHIPOGAN_01916

29. iron (+2) transport in via permease (no H+) (FE2tpp)
   iron(2+) [periplasm] -> iron(2+) [cytosol]
   Genes: JHIPOGAN_02343

30. Coprogen unloaded secretion (__Ecoli_panGEMs__CPGNUtpp)
   Coprogen unloaded (no Fe(III)) [cytosol] + hydron [periplasm] -> Coprogen unloaded (no Fe(III)) [periplasm] + hydron [cytosol]

31. Coprogen unloaded secretion (extracellular) (__Ecoli_panGEMs__CPGNUtex)
   Coprogen unloaded (no Fe(III)) [periplasm] + hydron [periplasm] -> Coprogen unloaded (no Fe(III)) [extracellular space] + hydron [cytosol]

32. Coprogen Fe-loading reaction (spontaneaous) (__Ecoli_panGEMs__CPGNexs)
   Coprogen unloaded (no Fe(III)) + iron(3+) -> Coprogen  (extracellular space)
   Genes: none (spontaneous)

33. sodium proton antiporter (H:NA is 1.5) (periplasm) (NAt3_1p5pp)
   3 hydron [periplasm] + 2 sodium(1+) [cytosol] -> 3 hydron [cytosol] + 2 sodium(1+) [periplasm]
   Genes: JHIPOGAN_03051

34. calcium / sodium antiporter (1:1) (CAt6pp)
   calcium(2+) [cytosol] + sodium(1+) [periplasm] <-> calcium(2+) [periplasm] + sodium(1+) [cytosol]
   Genes: JHIPOGAN_02106

35. sodium proton antiporter (H:NA is 2) (periplasm) (NAt3_2pp)
   2 hydron [periplasm] + sodium(1+) [cytosol] -> 2 hydron [cytosol] + sodium(1+) [periplasm]
   Genes: JHIPOGAN_00794

36. sodium transport out via proton antiport (cytoplasm to periplasm) (NAt3pp)
   hydron [periplasm] + sodium(1+) [cytosol] -> hydron [cytosol] + sodium(1+) [periplasm]
   Genes: JHIPOGAN_05126 or JHIPOGAN_03085

37. zinc (Zn+2) transport out via proton antiport (periplasm) (ZN2t3pp)
   hydron [periplasm] + zinc(2+) [cytosol] -> hydron [cytosol] + zinc(2+) [periplasm]
   Genes: JHIPOGAN_01380 or JHIPOGAN_00052

38. zinc (Zn+2) transport via ABC system (periplasm) (ZNabcpp), EC 3.6.3.5
   ATP(4-) [cytosol] + H2O [cytosol] + zinc(2+) [periplasm] -> ADP(3-) [cytosol] + hydron [cytosol] + phosphate [cytosol] + zinc(2+) [cytosol]
   Genes: JHIPOGAN_03885 and JHIPOGAN_03884 and JHIPOGAN_03883

39. Zinc (Zn+2) ABC transporter, efflux (periplasm) (ZN2abcpp), EC 3.6.3.5
   ATP(4-) [cytosol] + H2O [cytosol] + zinc(2+) [cytosol] -> ADP(3-) [cytosol] + hydron [cytosol] + phosphate [cytosol] + zinc(2+) [periplasm]
   Genes: JHIPOGAN_01855

40. zinc transport in via permease (no H+) (ZN2tpp)
   zinc(2+) [periplasm] -> zinc(2+) [cytosol]
   Genes: JHIPOGAN_02343

41. potassium transport out via proton antiport (periplasm) (Kt3pp)
   hydron [periplasm] + potassium(1+) [cytosol] -> hydron [cytosol] + potassium(1+) [periplasm]
   Genes: JHIPOGAN_01974 or JHIPOGAN_00763 or JHIPOGAN_03085 or JHIPOGAN_05126

42. Potassium ABC transporter (periplasm) (Kabcpp), EC 3.6.3.10, 3.6.3.12
   ATP(4-) [cytosol] + H2O [cytosol] + potassium(1+) [periplasm] -> ADP(3-) [cytosol] + hydron [cytosol] + potassium(1+) [cytosol] + phosphate [cytosol]
   Genes: JHIPOGAN_00108 and JHIPOGAN_00109 and JHIPOGAN_00110

43. Fe(III)hydroxamate unloaded secretion (__Ecoli_panGEMs__FE3HOXUtex)
   Fe(III)hydoxamate, unloaded [cytosol] + hydron [periplasm] -> Fe(III)hydoxamate, unloaded [periplasm] + hydron [cytosol]

44. mercury (Hg+2) transport out via proton antiport (periplasm) (HG2t3pp)
   hydron [periplasm] + mercury(2+) [cytosol] -> hydron [cytosol] + mercury(2+) [periplasm]
   Genes: JHIPOGAN_01380

45. sulfate transport in via proton symport (periplasm to cytoplasm) (SO4t2pp)
   hydron [periplasm] + sulfate [periplasm] -> hydron [cytosol] + sulfate [cytosol]
   Genes: JHIPOGAN_04623

46. Cuprous Oxidase (Cu+1) (CU1Opp), EC 1.16.3
   4 copper(1+) + 4 hydron + dioxygen -> 4 copper(2+) + 2 H2O  (periplasm)
   Genes: JHIPOGAN_00692

47. copper transport in via permease (no H+) (CU2tpp)
   copper(2+) [periplasm] -> copper(2+) [cytosol]
   Genes: JHIPOGAN_02343

48. Copper (Cu+2) ABC transporter (periplasm) (CU2abcpp), EC 3.6.3, 3.6.3.4
   ATP(4-) [cytosol] + copper(2+) [cytosol] + H2O [cytosol] -> ADP(3-) [cytosol] + copper(2+) [periplasm] + hydron [cytosol] + phosphate [cytosol]
   Genes: JHIPOGAN_01855

49. cobalt (Co+2) transport out via proton antiport (periplasm) (COBALT2t3pp)
   cobalt(2+) [cytosol] + hydron [periplasm] -> cobalt(2+) [periplasm] + hydron [cytosol]
   Genes: JHIPOGAN_00052 or JHIPOGAN_01380

50. cobalt transport in via permease (no H+) (COBALT2tpp)
   cobalt(2+) [periplasm] -> cobalt(2+) [cytosol]
   Genes: JHIPOGAN_02343 or JHIPOGAN_01485

51. Cobalt (Co+2) ABC transporter (periplasm) (COBALT2abcpp)
   ATP(4-) [cytosol] + cobalt(2+) [cytosol] + H2O [cytosol] -> ADP(3-) [cytosol] + cobalt(2+) [periplasm] + hydron [cytosol] + phosphate [cytosol]
   Genes: JHIPOGAN_01855

52. calcium (Ca+2) transport out via proton antiport (periplasm) (CA2t3pp)
   calcium(2+) [cytosol] + hydron [periplasm] -> calcium(2+) [periplasm] + hydron [cytosol]
   Genes: JHIPOGAN_03085

53. nickle (Ni+2) transport out via proton antiport (periplasm) (NI2t3pp)
   hydron [periplasm] + nickel(2+) [cytosol] -> hydron [cytosol] + nickel(2+) [periplasm]
   Genes: JHIPOGAN_01380 or JHIPOGAN_00052

54. nickel transport via ABC system (uptake, periplasm) (NI2uabcpp), EC 3.6.3.24
   ATP(4-) [cytosol] + H2O [cytosol] + nickel(2+) [periplasm] -> ADP(3-) [cytosol] + hydron [cytosol] + nickel(2+) [cytosol] + phosphate [cytosol]
   Genes: (JHIPOGAN_01844 and JHIPOGAN_01848 and JHIPOGAN_01845 and JHIPOGAN_01847 and JHIPOGAN_01846) or JHIPOGAN_00960

55. Nickle (Ni+2) ABC transporter (periplasm) (NI2abcpp), EC 3.6.3.24
   ATP(4-) [cytosol] + H2O [cytosol] + nickel(2+) [cytosol] -> ADP(3-) [cytosol] + hydron [cytosol] + nickel(2+) [periplasm] + phosphate [cytosol]
   Genes: JHIPOGAN_01855

56. nickel (+2) transport in via permease (no H+) (NI2tpp)
   nickel(2+) [periplasm] -> nickel(2+) [cytosol]
   Genes: JHIPOGAN_01485

57. manganese (Mn+2) transport out via proton antiport (periplasm) (MN2t3pp)
   hydron [periplasm] + manganese(2+) [cytosol] -> hydron [cytosol] + manganese(2+) [periplasm]
   Genes: JHIPOGAN_01380 or JHIPOGAN_00052

58. manganese transport in via permease (no H+) (MN2tpp)
   manganese(2+) [periplasm] -> manganese(2+) [cytosol]
   Genes: JHIPOGAN_02343

59. phosphate reversible transport via symport (periplasm) (PIt2rpp)
   hydron [periplasm] + phosphate [periplasm] -> hydron [cytosol] + phosphate [cytosol]
   Genes: JHIPOGAN_01824 or JHIPOGAN_02295

60. nitrate transport in via nitrite antiport (periplasm) (NO3t7pp)
   nitrite [cytosol] + nitrate [periplasm] -> nitrite [periplasm] + nitrate [cytosol]
   Genes: JHIPOGAN_03093 or JHIPOGAN_03395

61. Thiosulfate transport via ABC system (periplasm) (__Ecoli_panGEMs__TSULabcpp)
   Thiosulfate [periplasm] + ATP(4-) [cytosol] + H2O [cytosol] -> Thiosulfate [cytosol] + ADP(3-) [cytosol] + hydron [cytosol] + phosphate [cytosol]
   Genes: (JHIPOGAN_04632 and JHIPOGAN_04631 and JHIPOGAN_04633 and JHIPOGAN_01378) or (JHIPOGAN_04631 and JHIPOGAN_04634 and JHIPOGAN_04633 and JHIPOGAN_04632)

62. Ferroxamine transport via ABC system (periplasm) (__Ecoli_panGEMs__FEOXAMabcpp)
   Generic ferrioxamine-Fe-III [periplasm] + ATP(4-) [cytosol] + H2O [cytosol] -> Generic ferrioxamine-Fe-III [cytosol] + ADP(3-) [cytosol] + hydron [cytosol] + phosphate [cytosol]
   Genes: JHIPOGAN_00663 and JHIPOGAN_00662 and JHIPOGAN_00664

63. Ferroxamine reductase (__Ecoli_panGEMs__FEOXAMR1)
   2 Generic ferrioxamine-Fe-III + FADH2(2-) -> FAD + 2 Ferroxamine minus Fe(3) + 2 iron(2+) + 2 hydron  (cytosol)
   Genes: JHIPOGAN_00847

64. Ferroxamine reductase (__Ecoli_panGEMs__FEOXAMR2)
   2 Generic ferrioxamine-Fe-III + FMNH2(2-) -> 2 Ferroxamine minus Fe(3) + FMN + 2 iron(2+) + 2 hydron  (cytosol)
   Genes: JHIPOGAN_00847

65. Ferroxamine reductase (__Ecoli_panGEMs__FEOXAMR3)
   2 Generic ferrioxamine-Fe-III + 1,5-dihydroriboflavin -> 2 Ferroxamine minus Fe(3) + 2 iron(2+) + 2 hydron + riboflavin  (cytosol)
   Genes: JHIPOGAN_00847

66. Fe-enterobactin transport via ABC system (periplasm) (__Ecoli_panGEMs__FEENTERabcpp)
   Fe-enterobactin [periplasm] + ATP(4-) [cytosol] + H2O [cytosol] -> Fe-enterobactin [cytosol] + ADP(3-) [cytosol] + hydron [cytosol] + phosphate [cytosol]
   Genes: JHIPOGAN_00215 and JHIPOGAN_00212 and JHIPOGAN_00214 and JHIPOGAN_00216

67. Fe-enterobactin reduction (Fe(III)-unloading) (__Ecoli_panGEMs__FEENTERR1)
   2 Fe-enterobactin + FADH2(2-) -> FAD + 2 enterobactin + 2 iron(2+) + 2 hydron  (cytosol)

68. Enterochelin Esterase (ENTERES), EC 3.1.1
   enterobactin + 3 H2O -> 3 N-(2,3-dihydroxybenzoyl)-L-serinate + 3 hydron  (cytosol)
   Genes: JHIPOGAN_00220

69. Fe-enterobactin reduction (Fe(III)-unloading) (__Ecoli_panGEMs__FEENTERR3)
   2 Fe-enterobactin + 1,5-dihydroriboflavin -> 2 enterobactin + 2 iron(2+) + 2 hydron + riboflavin  (cytosol)

70. Fe-enterobactin reduction (Fe(III)-unloading) (__Ecoli_panGEMs__FEENTERR2)
   2 Fe-enterobactin + FMNH2(2-) -> FMN + 2 enterobactin + 2 iron(2+) + 2 hydron  (cytosol)

71. Enterochelin Esterase (Fe containing) (__Ecoli_panGEMs__FEENTERES)
   Fe-enterobactin + H2O -> 2-3-dihydroxybenzoylserine trimer-Fe-III  (cytosol)
   Genes: JHIPOGAN_00220

72. Fe(III)-(2,3-dihydroxybenzoylserine)3 reductase via NADPH (__Ecoli_panGEMs__FE3DHBZS3R)
   2 2-3-dihydroxybenzoylserine trimer-Fe-III + NADPH(4-) -> 2 2-3-dihydroxybenzoylserine trimer + 2 iron(2+) + 3 hydron + NADP(3-)  (cytosol)
   Genes: JHIPOGAN_02233

73. Fe-enterobactin reduction via nadph (__Ecoli_panGEMs__FEENTERR4)
   2 Fe-enterobactin + NADPH(4-) -> 2 enterobactin + 2 iron(2+) + hydron + NADP(3-)  (cytosol)
   Genes: JHIPOGAN_02233

74. Ferrichrome transport via ABC system (periplasm) (__Ecoli_panGEMs__FECRMabcpp)
   Ferrichrome [periplasm] + ATP(4-) [cytosol] + H2O [cytosol] -> Ferrichrome [cytosol] + ADP(3-) [cytosol] + hydron [cytosol] + phosphate [cytosol]
   Genes: JHIPOGAN_00662 and JHIPOGAN_00663 and JHIPOGAN_00664

75. Ferrichrome reductase (__Ecoli_panGEMs__FECRMR1)
   2 Ferrichrome + FADH2(2-) -> FAD + 2 Ferrichrome minus Fe(III) + 2 iron(2+) + 2 hydron  (cytosol)

76. Ferrichrome reductase (__Ecoli_panGEMs__FECRMR2)
   2 Ferrichrome + FMNH2(2-) -> 2 Ferrichrome minus Fe(III) + FMN + 2 iron(2+) + 2 hydron  (cytosol)

77. Ferrichrome reductase (__Ecoli_panGEMs__FECRMR3)
   2 Ferrichrome + 1,5-dihydroriboflavin -> 2 Ferrichrome minus Fe(III) + 2 iron(2+) + 2 hydron + riboflavin  (cytosol)

78. Cyanide sulfurtransferase (periplasmic) (__Ecoli_panGEMs__CYANSTpp)
   Thiosulfate + hydrogen cyanide -> hydron + sulfite + thiocyanate  (periplasm)
   Genes: JHIPOGAN_03193

79. Copper (Cu +1) ABC transporter (periplasm) (CU1abcpp), EC 3.6.3.54
   ATP(4-) [cytosol] + copper(1+) [cytosol] + H2O [cytosol] -> ADP(3-) [cytosol] + copper(1+) [periplasm] + hydron [cytosol] + phosphate [cytosol]
   Genes: JHIPOGAN_00352

80. Mercury (Hg+2) ABC transporter (periplasm) (HG2abcpp)
   ATP(4-) [cytosol] + H2O [cytosol] + mercury(2+) [cytosol] -> ADP(3-) [cytosol] + hydron [cytosol] + mercury(2+) [periplasm] + phosphate [cytosol]
   Genes: JHIPOGAN_01855

81. Aerobactin reductase (__Ecoli_panGEMs__ARBTNR1)
   2 Aerobactin + FADH2(2-) -> FAD + 2 aerobactinate(3-) + 2 iron(2+) + 2 hydron  (cytosol)

82. Aerobactin reductase (__Ecoli_panGEMs__ARBTNR2)
   2 Aerobactin + FMNH2(2-) -> FMN + 2 aerobactinate(3-) + 2 iron(2+) + 2 hydron  (cytosol)

83. Aerobactin reductase (__Ecoli_panGEMs__ARBTNR3)
   2 Aerobactin + 1,5-dihydroriboflavin -> 2 aerobactinate(3-) + 2 iron(2+) + 2 hydron + riboflavin  (cytosol)

84. silver transport out via proton antiport (AGt3)
   silver(1+) [cytosol] + hydron [extracellular space] -> silver(1+) [extracellular space] + hydron [cytosol]
   Genes: JHIPOGAN_00234 and JHIPOGAN_00232 and JHIPOGAN_00233 and JHIPOGAN_00231

85. Coprogen(Fe(III)) reductase (__Ecoli_panGEMs__CPGNR1)
   2 Coprogen + FADH2(2-) -> 2 Coprogen unloaded (no Fe(III)) + FAD + 2 iron(2+) + 2 hydron  (cytosol)

86. Coprogen(Fe(III)) reductase (__Ecoli_panGEMs__CPGNR2)
   2 Coprogen + FMNH2(2-) -> 2 Coprogen unloaded (no Fe(III)) + FMN + 2 iron(2+) + 2 hydron  (cytosol)

87. Coprogen(Fe(III)) reductase (__Ecoli_panGEMs__CPGNR3)
   2 Coprogen + 1,5-dihydroriboflavin -> 2 Coprogen unloaded (no Fe(III)) + 2 iron(2+) + 2 hydron + riboflavin  (cytosol)

88. ammonia reversible transport (periplasm) (NH4tpp)
   ammonium [periplasm] <-> ammonium [cytosol]
   Genes: JHIPOGAN_00384

89. phosphate transport via ABC system (uptake, periplasm) (PIuabcpp), EC 3.6.3.27
   ATP(4-) [cytosol] + H2O [cytosol] + phosphate [periplasm] -> ADP(3-) [cytosol] + hydron [cytosol] + 2 phosphate [cytosol]
   Genes: JHIPOGAN_01575 and JHIPOGAN_01573 and JHIPOGAN_01572 and JHIPOGAN_01574

90. tungstate transport via ABC system (periplasm) (TUNGSabcpp), EC 3.6.3.55
   ATP(4-) [cytosol] + H2O [cytosol] + tungstate [periplasm] -> ADP(3-) [cytosol] + hydron [cytosol] + phosphate [cytosol] + tungstate [cytosol]
   Genes: JHIPOGAN_00040 and JHIPOGAN_00039 and JHIPOGAN_00041

91. molybdate transport via ABC system (periplasm) (MOBDabcpp), EC 3.6.3.29
   ATP(4-) [cytosol] + H2O [cytosol] + molybdate [periplasm] -> ADP(3-) [cytosol] + hydron [cytosol] + molybdate [cytosol] + phosphate [cytosol]
   Genes: (JHIPOGAN_00040 and JHIPOGAN_00039 and JHIPOGAN_00041) or (JHIPOGAN_04631 and JHIPOGAN_04632 and JHIPOGAN_04633 and JHIPOGAN_01378) or (JHIPOGAN_04634 and JHIPOGAN_04631 and JHIPOGAN_04632 and JHIPOGAN_04633)

92. Magnesium (Mg+2) ABC transporter (ubtake, periplasm) (MG2uabcpp), EC 3.6.3.2
   ATP(4-) [cytosol] + H2O [cytosol] + magnesium(2+) [periplasm] -> ADP(3-) [cytosol] + hydron [cytosol] + magnesium(2+) [cytosol] + phosphate [cytosol]
   Genes: JHIPOGAN_00960

93. Ferric-dicitrate transport via ABC system (periplasm) (__Ecoli_panGEMs__FE3HOXabcpp)
   Fe(III)hydroxamate [periplasm] + ATP(4-) [cytosol] + H2O [cytosol] -> Fe(III)hydroxamate [cytosol] + ADP(3-) [cytosol] + hydron [cytosol] + phosphate [cytosol]
   Genes: JHIPOGAN_00664 and JHIPOGAN_00663 and JHIPOGAN_00662

94. Fe(III)hydroxamate reductase (__Ecoli_panGEMs__FE3HOXR2)
   2 Fe(III)hydroxamate + FMNH2(2-) -> 2 Fe(III)hydoxamate, unloaded + FMN + 2 iron(2+) + 2 hydron  (cytosol)

95. Fe(III)hydroxamate reductase (__Ecoli_panGEMs__FE3HOXR3)
   2 Fe(III)hydroxamate + 1,5-dihydroriboflavin -> 2 Fe(III)hydoxamate, unloaded + 2 iron(2+) + 2 hydron + riboflavin  (cytosol)

96. Fe(III)hydroxamate reductase (__Ecoli_panGEMs__FE3HOXR1)
   2 Fe(III)hydroxamate + FADH2(2-) -> FAD + 2 Fe(III)hydoxamate, unloaded + 2 iron(2+) + 2 hydron  (cytosol)

97. magnesium (+2) transport in via diffusion (MG2tpp)
   magnesium(2+) [periplasm] -> magnesium(2+) [cytosol]
   Genes: JHIPOGAN_01485

98. 23dhbsz3 Fe III transport via ABC system periplasm (__Ecoli_panGEMs__DHBSZ3FEabcpp)
   2-3-dihydroxybenzoylserine trimer-Fe-III [periplasm] + ATP(4-) [cytosol] + H2O [cytosol] -> 2-3-dihydroxybenzoylserine trimer-Fe-III [cytosol] + ADP(3-) [cytosol] + hydron [cytosol] + phosphate [cytosol]
   Genes: JHIPOGAN_00216 and JHIPOGAN_00215 and JHIPOGAN_00214 and JHIPOGAN_00212

99. selenatenate transport via ABC system (periplasm) (SELabcpp)
   ATP(4-) [cytosol] + H2O [cytosol] + selenate [periplasm] -> ADP(3-) [cytosol] + hydron [cytosol] + phosphate [cytosol] + selenate [cytosol]
   Genes: (JHIPOGAN_04632 and JHIPOGAN_04631 and JHIPOGAN_04634 and JHIPOGAN_04633) or (JHIPOGAN_04632 and JHIPOGAN_04631 and JHIPOGAN_01378 and JHIPOGAN_04633)

100. selenate reductase (SELR)
   menaquinol-8 + selenate -> H2O + menaquinone-8 + selenite(2-)  (cytosol)
   Genes: JHIPOGAN_03548 and JHIPOGAN_03549 and JHIPOGAN_03547 and JHIPOGAN_03546

101. chloride ion transport in via diffusion (periplasm) (CLtipp)
   chloride [periplasm] -> chloride [cytosol]
   Genes: JHIPOGAN_03551

102. phosphate export via facillated diffusion (periplasm) (PItpp)
   phosphate [cytosol] -> phosphate [periplasm]
   Genes: JHIPOGAN_01268

103. Ferric-dicitrate reductase via nadph (__Ecoli_panGEMs__FE3DCITR5)
   2 Fe(III)dicitrate + NADPH(4-) -> 4 citrate(3-) + 2 iron(2+) + hydron + NADP(3-)  (cytosol)
   Genes: JHIPOGAN_02233

104. aminoalkylphosphonate N-acetyltransferase (AMPNTAT)
   acetyl-CoA(4-) + (aminomethyl)phosphonate(1-) -> (acetamidomethyl)phosphonate(1-) + coenzyme A(4-)  (cytosol)
   Genes: JHIPOGAN_01185

105. selenite ABC transporter (periplasm) (SLNTabcpp)
   ATP(4-) [cytosol] + H2O [cytosol] + selenite(2-) [periplasm] -> ADP(3-) [cytosol] + hydron [cytosol] + phosphate [cytosol] + selenite(2-) [cytosol]
   Genes: (JHIPOGAN_04632 and JHIPOGAN_04631 and JHIPOGAN_04634 and JHIPOGAN_04633) or (JHIPOGAN_04632 and JHIPOGAN_04631 and JHIPOGAN_01378 and JHIPOGAN_04633)

106. o2 transport via diffusion (periplasm) (O2tpp)
   dioxygen [periplasm] <-> dioxygen [cytosol]
   Genes: none (spontaneous)

107. Hydrogen sulfide oxidation (H2SO)
   hydrogen sulfide + 2 dioxygen -> 2 hydron + sulfate  (cytosol)

108. FMNH2-dependent monooxygenase (__Ecoli_panGEMs__FDMO)
   FMNH2(2-) + isethionate + dioxygen -> FMN + (Z)-1,2-ethenediol + H2O + hydron + sulfite  (cytosol)
   Genes: JHIPOGAN_05031

109. FMNH2-dependent monooxygenase (ethanesulfonate) (__Ecoli_panGEMs__FDMO3)
   ethanesulfonate + FMNH2(2-) + dioxygen -> FMN + acetaldehyde + H2O + hydron + sulfite  (cytosol)
   Genes: JHIPOGAN_05031

110. FMNH2-dependent monooxygenase (butanesulfonate) (__Ecoli_panGEMs__FDMO4)
   butane-1-sulfonate + FMNH2(2-) + dioxygen -> FMN + butanal + H2O + hydron + sulfite  (cytosol)
   Genes: JHIPOGAN_05031

111. FMNH2-dependent monooxygenase (sulfoacetate) (__Ecoli_panGEMs__FDMO6)
   FMNH2(2-) + dioxygen + sulfonatoacetate -> FMN + glyoxylate + H2O + hydron + sulfite  (cytosol)
   Genes: JHIPOGAN_05031

112. FMNH2-dependent monooxygenase (methanesulfonate) (__Ecoli_panGEMs__FDMO2)
   FMNH2(2-) + methanesulfonate + dioxygen -> FMN + formaldehyde + H2O + hydron + sulfite  (cytosol)
   Genes: JHIPOGAN_05031

113. NO transport (diffusion) (NOtpp)
   nitric oxide [periplasm] <-> nitric oxide [cytosol]
   Genes: none (spontaneous)

114. nitrious oxide transport (diffusion) (N2Otpp)
   dinitrogen oxide [periplasm] <-> dinitrogen oxide [cytosol]
   Genes: none (spontaneous)

115. Aerobactin Fe-loading reaction (spontaneous) (__Ecoli_panGEMs__ARBTNexs)
   aerobactinate(3-) + iron(3+) -> Aerobactin  (extracellular space)
   Genes: none (spontaneous)

116. SO2 transport via diffusion (periplasm) (SO2tpp)
   sulfur dioxide [periplasm] <-> sulfur dioxide [cytosol]
   Genes: none (spontaneous)

117. Dicitrate Fe(III) binding (spontaneous) (__Ecoli_panGEMs__FE3DCITexs)
   2 citrate(3-) + iron(3+) -> Fe(III)dicitrate  (extracellular space)
   Genes: none (spontaneous)

118. Iron transport from ferric-dicitrate via ABC system (periplasm) (__Ecoli_panGEMs__FE3DCITabcpp)
   Fe(III)dicitrate [periplasm] + ATP(4-) [cytosol] + H2O [cytosol] -> ADP(3-) [cytosol] + 2 citrate(3-) [cytosol] + iron(3+) [cytosol] + hydron [cytosol] + phosphate [cytosol]
   Genes: GAP

Genes: JHIPOGAN_04632, JHIPOGAN_04633, JHIPOGAN_04631, JHIPOGAN_04634, JHIPOGAN_00040, JHIPOGAN_00039, JHIPOGAN_00041, JHIPOGAN_01378, JHIPOGAN_01453, JHIPOGAN_03176, JHIPOGAN_02022, JHIPOGAN_03118, JHIPOGAN_01553, JHIPOGAN_05031, JHIPOGAN_00663, JHIPOGAN_00662, JHIPOGAN_00664, JHIPOGAN_00215, JHIPOGAN_00212, JHIPOGAN_00214, JHIPOGAN_00216, JHIPOGAN_01916, JHIPOGAN_00220, JHIPOGAN_02339, JHIPOGAN_03193, JHIPOGAN_00352, JHIPOGAN_01855, JHIPOGAN_00692, JHIPOGAN_01988, JHIPOGAN_00847, JHIPOGAN_00234, JHIPOGAN_00232, JHIPOGAN_00233, JHIPOGAN_00231, JHIPOGAN_01380, JHIPOGAN_00052, JHIPOGAN_03885, JHIPOGAN_03884, JHIPOGAN_03883, JHIPOGAN_04602, JHIPOGAN_00108, JHIPOGAN_00109, JHIPOGAN_00110, JHIPOGAN_03051, JHIPOGAN_00794, JHIPOGAN_00384, JHIPOGAN_03093, JHIPOGAN_01957, JHIPOGAN_03395, JHIPOGAN_01575, JHIPOGAN_01573, JHIPOGAN_01572, JHIPOGAN_01574, JHIPOGAN_01844, JHIPOGAN_01848, JHIPOGAN_01845, JHIPOGAN_01847, JHIPOGAN_01846, JHIPOGAN_00960, JHIPOGAN_04720, JHIPOGAN_01974, JHIPOGAN_00763, JHIPOGAN_03085, JHIPOGAN_05126, JHIPOGAN_04623, JHIPOGAN_02343, JHIPOGAN_01485, JHIPOGAN_02106, JHIPOGAN_00660, JHIPOGAN_03548, JHIPOGAN_03549, JHIPOGAN_03547, JHIPOGAN_03546, JHIPOGAN_02233, JHIPOGAN_01824, JHIPOGAN_02295, JHIPOGAN_03551, JHIPOGAN_01268, JHIPOGAN_01185, GAP